One subsystem of AGORA2 Escherichia coli 55989, a genome-scale metabolic model of Escherichia coli 55989, version 2.01: 23 reactions and 22 genes.

reaction | equation | compartment | EC | gene rule | PMID
Carbamoyl-Phosphate Synthase (Glutamine-Hydrolysing) | 2 ATP + L-glutamine + H2O + Bicarbonate => 2 ADP + Carbamoyl phosphate + L-glutamate + 2 H+ + phosphate | cytosol | 6.3.5.5 | 585055.8.32_4.peg or 585055.8.33_1.peg | -
aspartate carbamoyltransferase | L-aspartate + Carbamoyl phosphate => N-Carbamoyl-L-aspartate + H+ + phosphate | cytosol | 2.1.3.2 | 585055.8.4831_5.peg | -
Dihydroorotase | (S)-dihydroorotate + H2O <=> N-Carbamoyl-L-aspartate + H+ | cytosol | 3.5.2.3 | 585055.8.1204_6.peg | -
CTP Synthase (Glutamine) | ATP + L-glutamine + H2O + UTP => ADP + CTP + L-glutamate + 2 H+ + phosphate | cytosol | 6.3.4.2 | 585055.8.3097_19.peg | -
dihydoorotic acid dehydrogenase (quinone8) | (S)-dihydroorotate + Ubiquinone-8 => Orotate + Ubiquinol-8 | cytosol | 1.3.5.2 | 585055.8.1013_12.peg | -
Orotidine-5-phosphate pyrophosphate phosphoribosyltransferase | Orotate + 5-Phospho-alpha-D-ribose 1-diphosphate => Orotidine 5-phosphate + Diphosphate | cytosol | 2.4.2.10 | 585055.8.4142_13.peg | -
Orotidine-5-Phosphate Decarboxylase | H+ + Orotidine 5-phosphate => CO2 + UMP | cytosol | 4.1.1.23 | 585055.8.1471_14.peg | -
dihydroorotic acid (menaquinone-8) | (S)-dihydroorotate + Menaquinone 8 => Menaquinol 8 + Orotate | cytosol | 1.3.5.2 | 585055.8.1013_12.peg | -
Uridine Kinase (ATP:Uridine) | ATP + Uridine => ADP + H+ + UMP | cytosol | 2.7.1.213, 2.7.1.48 | EC55989_RS11995 or WP_001295424.1 or (WP_000808376.1 or EC55989_RS15840) | -
cytidine kinase (dCTP:Cytidine) | Cytidine + dCTP => CMP + dCDP + H+ | cytosol | 2.7.1.48 | EC55989_RS11995 or (EC55989_RS15840 or WP_000808376.1) | -
cytidine kinase (dUTP:Cytidine) | Cytidine + dUTP => CMP + dUDP + H+ | cytosol | 2.7.1.48 | EC55989_RS11995 or (WP_000808376.1 or EC55989_RS15840) | -
cytidine kinase (dATP:Cytidine) | Cytidine + dATP => CMP + dADP + H+ | cytosol | 2.7.1.48 | EC55989_RS11995 or (WP_000808376.1 or EC55989_RS15840) | -
cytidine kinase (dGTP:Cytidine) | Cytidine + dGTP => CMP + dGDP + H+ | cytosol | 2.7.1.48 | EC55989_RS11995 or (EC55989_RS15840 or WP_000808376.1) | -
cytidine kinase (dTTP:Cytidine) | Cytidine + dTTP => CMP + dTDP + H+ | cytosol | 2.7.1.48 | EC55989_RS11995 or (WP_000808376.1 or EC55989_RS15840) | -
uridine kinase (GTP:Uridine) | GTP + Uridine => GDP + H+ + UMP | cytosol | 2.7.1.48 | EC55989_RS11995 or WP_001295424.1 or (EC55989_RS15840 or WP_000808376.1) | -
uridine kinase (ITP:Uridine) | ITP(3-) + Uridine => H+ + IDP(3-) + UMP | cytosol | 2.7.1.48 | EC55989_RS11995 or WP_001295424.1 or (WP_000808376.1 or EC55989_RS15840) | -
uridine kinase (UTP:Uridine) | Uridine + UTP => H+ + UDP + UMP | cytosol | 2.7.1.48 | EC55989_RS11995 or (WP_000808376.1 or EC55989_RS15840) | -
uridine kinase (dCTP:Uridine) | dCTP + Uridine => dCDP + H+ + UMP | cytosol | 2.7.1.48 | EC55989_RS11995 or (WP_000808376.1 or EC55989_RS15840) | -
uridine kinase (dUTP:Uridine) | dUTP + Uridine => dUDP + H+ + UMP | cytosol | 2.7.1.48 | EC55989_RS11995 or (WP_000808376.1 or EC55989_RS15840) | -
uridine kinase (dATP:Uridine) | dATP + Uridine => dADP + H+ + UMP | cytosol | 2.7.1.48 | EC55989_RS11995 or (WP_000808376.1 or EC55989_RS15840) | -
uridine kinase (dGTP:Uridine) | dGTP + Uridine => dGDP + H+ + UMP | cytosol | 2.7.1.48 | EC55989_RS11995 or (EC55989_RS15840 or WP_000808376.1) | -
uridine kinase (dTTP:Uridine) | dTTP + Uridine => dTDP + H+ + UMP | cytosol | 2.7.1.48 | EC55989_RS11995 or (EC55989_RS15840 or WP_000808376.1) | -
yUMP synthetase | alpha-D-Ribose 5-phosphate + uracil <=> H2O + Pseudouridine 5-phosphate | cytosol | 4.2.1.70 | (EC55989_RS13190 and EC55989_RS18375) or (EC55989_RS06465 and EC55989_RS07380 and EC55989_RS12555 and EC55989_RS00290 and (EC55989_RS06215 or WP_000846343.1) and (EC55989_RS14850 or WP_000079112.1)) | -

Subsystem: Pyrimidine synthesis